Metabolic pathways - Brassica oleracea (wild cabbage) (part 3 of 14)
KEGG pathway boe01100
Organism: Brassica oleracea (wild cabbage) (Eukaryotes > Plants > Eudicots > Mustard family)
Genes are placed on KEGG's reference pathway by orthology. The organism may not use every step.

[Phylloquinone biosynthesis, chorismate (+ phytyl-PP) => phylloquinol (module M00932, complete in this genome)]
1) Chorismate <=> Isochorismate (R01717, EC 5.4.4.2). Catalysed by menaquinone-specific isochorismate synthase: 106293190, 106296685, 106301026, 106312633, 106322548; isochorismate synthase / 2-succinyl-5-enolpyruvyl-6-hydroxy-3-cyclohexene-1-carboxylate synthase / 2-succinyl-6-hydroxy-2,4-cyclohexadiene-1-carboxylate synthase / o-succinylbenzoate synthase: 106327192.
2) Isochorismate <=> 2-Succinyl-5-enolpyruvyl-6-hydroxy-3-cyclohexene-1-carboxylate. Isochorismate + 2-Oxoglutarate <=> 2-Succinyl-5-enolpyruvyl-6-hydroxy-3-cyclohexene-1-carboxylate + CO2 (R08165, EC 2.2.1.9). Catalysed by isochorismate synthase / 2-succinyl-5-enolpyruvyl-6-hydroxy-3-cyclohexene-1-carboxylate synthase / 2-succinyl-6-hydroxy-2,4-cyclohexadiene-1-carboxylate synthase / o-succinylbenzoate synthase: 106327192.
3) 2-Succinyl-5-enolpyruvyl-6-hydroxy-3-cyclohexene-1-carboxylate <=> (1R,6R)-6-Hydroxy-2-succinylcyclohexa-2,4-diene-1-carboxylate. 2-Succinyl-5-enolpyruvyl-6-hydroxy-3-cyclohexene-1-carboxylate <=> (1R,6R)-6-Hydroxy-2-succinylcyclohexa-2,4-diene-1-carboxylate + Pyruvate (R08166, EC 4.2.99.20). Catalysed by isochorismate synthase / 2-succinyl-5-enolpyruvyl-6-hydroxy-3-cyclohexene-1-carboxylate synthase / 2-succinyl-6-hydroxy-2,4-cyclohexadiene-1-carboxylate synthase / o-succinylbenzoate synthase: 106327192.
4) (1R,6R)-6-Hydroxy-2-succinylcyclohexa-2,4-diene-1-carboxylate <=> 2-Succinylbenzoate. 2-Succinylbenzoate + H2O <=> (1R,6R)-6-Hydroxy-2-succinylcyclohexa-2,4-diene-1-carboxylate (R04031, EC 4.2.1.113). Catalysed by isochorismate synthase / 2-succinyl-5-enolpyruvyl-6-hydroxy-3-cyclohexene-1-carboxylate synthase / 2-succinyl-6-hydroxy-2,4-cyclohexadiene-1-carboxylate synthase / o-succinylbenzoate synthase: 106327192.
5) 2-Succinylbenzoate <=> 2-Succinylbenzoyl-CoA. ATP + 2-Succinylbenzoate + CoA <=> AMP + Diphosphate + 2-Succinylbenzoyl-CoA (R04030, EC 6.2.1.26). Catalysed by o-succinylbenzoate---CoA ligase: 106295035.
6) 2-Succinylbenzoyl-CoA <=> 1,4-Dihydroxy-2-naphthoyl-CoA. 2-Succinylbenzoyl-CoA <=> 1,4-Dihydroxy-2-naphthoyl-CoA + H2O (R07263, EC 4.1.3.36). Catalysed by naphthoate synthase: 106313733.
7) 1,4-Dihydroxy-2-naphthoyl-CoA <=> 1,4-Dihydroxy-2-naphthoate. 1,4-Dihydroxy-2-naphthoyl-CoA + H2O <=> 1,4-Dihydroxy-2-naphthoate + CoA (R07262, EC 3.1.2.28). Catalysed by 1,4-dihydroxy-2-naphthoyl-CoA hydrolase: 106293805, 106297220, 106304592, 106309710, 106325619.
8) 1,4-Dihydroxy-2-naphthoate <=> 2-Carboxy-1,4-naphthoquinone. Reaction R12254. No gene is listed for this step.
9) 2-Carboxy-1,4-naphthoquinone + Phytyl diphosphate <=> 2-Phytyl-1,4-naphthoquinone. Phytyl diphosphate + 2-Carboxy-1,4-naphthoquinone <=> 2-Phytyl-1,4-naphthoquinone + Diphosphate + CO2 (R12255, EC 2.5.1.130). Catalysed by 2-carboxy-1,4-naphthoquinone phytyltransferase: 106323857.
10) 2-Phytyl-1,4-naphthoquinone <=> Demethylphylloquinol. 2-Phytyl-1,4-naphthoquinone + NADPH + H+ <=> Demethylphylloquinol + NADP+ (R11061, EC 1.6.5.12). Catalysed by demethylphylloquinone reductase: 106319430.
11) Demethylphylloquinol <=> Phylloquinol. Demethylphylloquinol + S-Adenosyl-L-methionine <=> Phylloquinol + S-Adenosyl-L-homocysteine (R04994, EC 2.1.1.329). Catalysed by demethylphylloquinol methyltransferase: 106309873.

[Riboflavin biosynthesis, plants and bacteria, GTP => riboflavin/FMN/FAD (module M00125, complete in this genome)]
1) GTP <=> 2,5-Diamino-6-(5-phospho-D-ribosylamino)pyrimidin-4(3H)-one. GTP + 4 H2O <=> Formate + 2,5-Diamino-6-(5-phospho-D-ribosylamino)pyrimidin-4(3H)-one + 2 Orthophosphate (R00425, EC 3.5.4.25). Catalysed by 3,4-dihydroxy 2-butanone 4-phosphate synthase / GTP cyclohydrolase II: 106307196, 106319023, 106322162, 106335609.
2) 2,5-Diamino-6-(5-phospho-D-ribosylamino)pyrimidin-4(3H)-one <=> 5-Amino-6-(5'-phosphoribosylamino)uracil. 2,5-Diamino-6-(5-phospho-D-ribosylamino)pyrimidin-4(3H)-one + H2O <=> 5-Amino-6-(5'-phosphoribosylamino)uracil + Ammonia (R03459, EC 3.5.4.26). Catalysed by diaminohydroxyphosphoribosylaminopyrimidine deaminase / 5-amino-6-(5-phosphoribosylamino)uracil reductase: 106305564, 106334634, 106336423.
3) 5-Amino-6-(5'-phosphoribosylamino)uracil <=> 5-Amino-6-(5'-phospho-D-ribitylamino)uracil. 5-Amino-6-(5'-phospho-D-ribitylamino)uracil + NADP+ <=> 5-Amino-6-(5'-phosphoribosylamino)uracil + NADPH + H+ (R03458, EC 1.1.1.193). Catalysed by diaminohydroxyphosphoribosylaminopyrimidine deaminase / 5-amino-6-(5-phosphoribosylamino)uracil reductase: 106305564, 106334634, 106336423.
4) 5-Amino-6-(5'-phospho-D-ribitylamino)uracil <=> 5-Amino-6-(1-D-ribitylamino)uracil. 5-Amino-6-(5'-phospho-D-ribitylamino)uracil + H2O <=> 5-Amino-6-(1-D-ribitylamino)uracil + Orthophosphate (R07280, EC 3.1.3.104). Catalysed by FMN hydrolase / 5-amino-6-(5-phospho-D-ribitylamino)uracil phosphatase: 106298842; 5-amino-6-(5-phospho-D-ribitylamino)uracil phosphatase: 106319085.
5) New starting compound: D-Ribulose 5-phosphate <=> L-3,4-Dihydroxybutan-2-one 4-phosphate. D-Ribulose 5-phosphate <=> L-3,4-Dihydroxybutan-2-one 4-phosphate + Formate (R07281, EC 4.1.99.12). Catalysed by 3,4-dihydroxy 2-butanone 4-phosphate synthase / GTP cyclohydrolase II: 106307196, 106319023, 106322162, 106335609.
6) 5-Amino-6-(1-D-ribitylamino)uracil + L-3,4-Dihydroxybutan-2-one 4-phosphate <=> 6,7-Dimethyl-8-(D-ribityl)lumazine. 5-Amino-6-(1-D-ribitylamino)uracil + L-3,4-Dihydroxybutan-2-one 4-phosphate <=> 6,7-Dimethyl-8-(D-ribityl)lumazine + 2 H2O + Orthophosphate (R04457, EC 2.5.1.78). Catalysed by 6,7-dimethyl-8-ribityllumazine synthase: 106328179, 106340301.
7) 6,7-Dimethyl-8-(D-ribityl)lumazine <=> Riboflavin. 2 6,7-Dimethyl-8-(D-ribityl)lumazine <=> Riboflavin + 5-Amino-6-(1-D-ribitylamino)uracil (R00066, EC 2.5.1.9). Catalysed by riboflavin synthase: 106306341.
8) Riboflavin <=> FMN. ATP + Riboflavin <=> ADP + FMN (R00549, EC 2.7.1.26). Catalysed by riboflavin kinase / FMN hydrolase: 106309810.
9) FMN <=> FAD. ATP + FMN <=> Diphosphate + FAD (R00161, EC 2.7.7.2). Catalysed by FAD synthetase: 106331884.

[De novo purine biosynthesis, PRPP + glutamine => IMP (module M00048, complete in this genome)]
1) 5-Phospho-alpha-D-ribose 1-diphosphate + L-Glutamine <=> 5-Phosphoribosylamine. 5-Phosphoribosylamine + Diphosphate + L-Glutamate <=> L-Glutamine + 5-Phospho-alpha-D-ribose 1-diphosphate + H2O (R01072, EC 2.4.2.14). Catalysed by amidophosphoribosyltransferase: 106304870, 106307089, 106317510.
2) 5-Phosphoribosylamine <=> 5'-Phosphoribosylglycinamide. Reaction R04144. No gene is listed for this step.
3) 5'-Phosphoribosylglycinamide <=> 5'-Phosphoribosyl-N-formylglycinamide. 10-Formyltetrahydrofolate + 5'-Phosphoribosylglycinamide <=> Tetrahydrofolate + 5'-Phosphoribosyl-N-formylglycinamide (R04325, EC 2.1.2.2). Catalysed by phosphoribosylglycinamide formyltransferase: 106294859.
4) 5'-Phosphoribosyl-N-formylglycinamide <=> 2-(Formamido)-N1-(5'-phosphoribosyl)acetamidine. ATP + 5'-Phosphoribosyl-N-formylglycinamide + L-Glutamine + H2O <=> ADP + Orthophosphate + 2-(Formamido)-N1-(5'-phosphoribosyl)acetamidine + L-Glutamate (R04463, EC 6.3.5.3). Catalysed by phosphoribosylformylglycinamidine synthase: 106300002, 106300018.
5) 2-(Formamido)-N1-(5'-phosphoribosyl)acetamidine <=> Aminoimidazole ribotide. ATP + 2-(Formamido)-N1-(5'-phosphoribosyl)acetamidine <=> ADP + Orthophosphate + Aminoimidazole ribotide (R04208, EC 6.3.3.1). Catalysed by phosphoribosylformylglycinamidine cyclo-ligase: 106298390, 106311965.
6) Aminoimidazole ribotide <=> 5-Carboxyamino-1-(5-phospho-D-ribosyl)imidazole. Reaction R07404. No gene is listed for this step.
7) 5-Carboxyamino-1-(5-phospho-D-ribosyl)imidazole <=> 1-(5-Phospho-D-ribosyl)-5-amino-4-imidazolecarboxylate. Reaction R07405. No gene is listed for this step.
* Alternative to steps 6-7: Aminoimidazole ribotide <=> 1-(5-Phospho-D-ribosyl)-5-amino-4-imidazolecarboxylate. 1-(5-Phospho-D-ribosyl)-5-amino-4-imidazolecarboxylate <=> Aminoimidazole ribotide + CO2 (R04209, EC 4.1.1.21). Catalysed by phosphoribosylaminoimidazole carboxylase: 106328958, 106342429.
8) 1-(5-Phospho-D-ribosyl)-5-amino-4-imidazolecarboxylate <=> 1-(5'-Phosphoribosyl)-5-amino-4-(N-succinocarboxamide)-imidazole. ATP + 1-(5-Phospho-D-ribosyl)-5-amino-4-imidazolecarboxylate + L-Aspartate <=> ADP + Orthophosphate + 1-(5'-Phosphoribosyl)-5-amino-4-(N-succinocarboxamide)-imidazole (R04591, EC 6.3.2.6). Catalysed by phosphoribosylaminoimidazole-succinocarboxamide synthase: 106314669, 106331717.
9) 1-(5'-Phosphoribosyl)-5-amino-4-(N-succinocarboxamide)-imidazole <=> 1-(5'-Phosphoribosyl)-5-amino-4-imidazolecarboxamide. 1-(5'-Phosphoribosyl)-5-amino-4-(N-succinocarboxamide)-imidazole <=> Fumarate + 1-(5'-Phosphoribosyl)-5-amino-4-imidazolecarboxamide (R04559, EC 4.3.2.2). Catalysed by adenylosuccinate lyase: 106321651, 106329105.
10) 1-(5'-Phosphoribosyl)-5-amino-4-imidazolecarboxamide <=> 1-(5'-Phosphoribosyl)-5-formamido-4-imidazolecarboxamide. 10-Formyltetrahydrofolate + 1-(5'-Phosphoribosyl)-5-amino-4-imidazolecarboxamide <=> Tetrahydrofolate + 1-(5'-Phosphoribosyl)-5-formamido-4-imidazolecarboxamide (R04560, EC 2.1.2.3). Catalysed by phosphoribosylaminoimidazolecarboxamide formyltransferase / IMP cyclohydrolase: 106342637.
11) 1-(5'-Phosphoribosyl)-5-formamido-4-imidazolecarboxamide <=> IMP. IMP + H2O <=> 1-(5'-Phosphoribosyl)-5-formamido-4-imidazolecarboxamide (R01127, EC 3.5.4.10). Catalysed by phosphoribosylaminoimidazolecarboxamide formyltransferase / IMP cyclohydrolase: 106342637.

[Methionine salvage pathway (module M00034, complete in this genome)]
1) L-Methionine <=> S-Adenosyl-L-methionine. Orthophosphate + Diphosphate + S-Adenosyl-L-methionine <=> ATP + L-Methionine + H2O (R00177, EC 2.5.1.6). Catalysed by S-adenosylmethionine synthetase: 106318288, 106320024, 106335224, 106335490, 106335937, 106342167, 106342828, 106342858.
2) S-Adenosyl-L-methionine <=> S-Adenosylmethioninamine. Reaction R00178. No gene is listed for this step.
3) S-Adenosylmethioninamine <=> 5'-Methylthioadenosine. S-Adenosylmethioninamine + Putrescine <=> 5'-Methylthioadenosine + Spermidine (R01920, EC 2.5.1.16). Catalysed by spermidine synthase: 106296010, 106306755, 106306756, 106309525, 106313328, 106327032.
4) 5'-Methylthioadenosine <=> 5-Methylthio-D-ribose. 5'-Methylthioadenosine + H2O <=> Adenine + 5-Methylthio-D-ribose (R01401, EC 3.2.2.16). Catalysed by 5'-methylthioadenosine nucleosidase: 106329576, 106336199.
5) 5-Methylthio-D-ribose <=> S-Methyl-5-thio-D-ribose 1-phosphate. ATP + 5-Methylthio-D-ribose <=> ADP + S-Methyl-5-thio-D-ribose 1-phosphate (R04143, EC 2.7.1.100). Catalysed by 5-methylthioribose kinase: 106296525.
6) S-Methyl-5-thio-D-ribose 1-phosphate <=> S-Methyl-5-thio-D-ribulose 1-phosphate (R04420, EC 5.3.1.23). Catalysed by methylthioribose-1-phosphate isomerase: 106301452.
7) S-Methyl-5-thio-D-ribulose 1-phosphate <=> 2,3-Diketo-5-methylthiopentyl-1-phosphate. S-Methyl-5-thio-D-ribulose 1-phosphate <=> 2,3-Diketo-5-methylthiopentyl-1-phosphate + H2O (R07392, EC 4.2.1.109). Catalysed by methylthioribulose 1-phosphate dehydratase / enolase-phosphatase E1: 106318024, 106322337.
8) 2,3-Diketo-5-methylthiopentyl-1-phosphate <=> 2-Hydroxy-3-keto-5-methylthiopentenyl-1-phosphate. Reaction R07393. No gene is listed for this step.
9) 2-Hydroxy-3-keto-5-methylthiopentenyl-1-phosphate <=> 1,2-Dihydroxy-5-(methylthio)pent-1-en-3-one. Reaction R07394. No gene is listed for this step.
* Alternative to steps 8-9: 2,3-Diketo-5-methylthiopentyl-1-phosphate <=> 1,2-Dihydroxy-5-(methylthio)pent-1-en-3-one. 2,3-Diketo-5-methylthiopentyl-1-phosphate + H2O <=> 1,2-Dihydroxy-5-(methylthio)pent-1-en-3-one + Orthophosphate (R07395, EC 3.1.3.77). Catalysed by methylthioribulose 1-phosphate dehydratase / enolase-phosphatase E1: 106318024, 106322337.
10) 1,2-Dihydroxy-5-(methylthio)pent-1-en-3-one <=> 4-Methylthio-2-oxobutanoic acid. 1,2-Dihydroxy-5-(methylthio)pent-1-en-3-one + Oxygen <=> 4-Methylthio-2-oxobutanoic acid + Formate (R07364, EC 1.13.11.54). Catalysed by 1,2-dihydroxy-3-keto-5-methylthiopentene dioxygenase: 106313954, 106320433, 106325213.
11) 4-Methylthio-2-oxobutanoic acid => L-Methionine. 4-Methylthio-2-oxobutanoic acid + L-Glutamate <=> L-Methionine + 2-Oxoglutarate (R07396, EC 2.6.1.5). Catalysed by tyrosine aminotransferase: 106292912, 106296601, 106306456, 106307600, 106310556, 106327911, 106332189. Alternatively: L-Glutamine + 4-Methylthio-2-oxobutanoic acid <=> 2-Oxoglutaramate + L-Methionine (R12507, EC 2.6.1.117). Catalysed by L-glutamine---4-(methylsulfanyl)-2-oxobutanoate aminotransferase: 106300688.

[Gluconeogenesis, oxaloacetate => fructose-6P (module M00003, complete in this genome)]
1) Oxaloacetate <=> Phosphoenolpyruvate. ATP + Oxaloacetate <=> ADP + Phosphoenolpyruvate + CO2 (R00341, EC 4.1.1.49). Catalysed by phosphoenolpyruvate carboxykinase (ATP): 106304257, 106308910, 106325164, 106329348.
2) Phosphoenolpyruvate <=> 2-Phospho-D-glycerate. Reaction R00658 (106296440, 106310808, 106336268, 106336600, 106342739, 106342860), as in step 9 of module M00001.
3) 2-Phospho-D-glycerate <=> 3-Phospho-D-glycerate. Reaction R01518 (106300189, 106302856, 106324995, 106295684, 106311555, 106307042, 106326418, 106343777), as in step 8 of module M00001.
4) 3-Phospho-D-glycerate <=> 3-Phospho-D-glyceroyl phosphate. Reaction R01512 (106295617, 106300883, 106318001, 106327770, 106335787), as in step 7 of module M00001.
5) 3-Phospho-D-glyceroyl phosphate <=> D-Glyceraldehyde 3-phosphate. Reaction R01061 (106292581, 106295575, 106296770, 106307676, 106312081, 106324681, 106328523, 106334840, 106343207), as in step 6 of module M00001. Alternatively: Reaction R01063 (106295615, 106305800, 106308443, 106311773, 106319595), as in step 6 of module M00001.
6) D-Glyceraldehyde 3-phosphate <=> Glycerone phosphate. Reaction R01015 (106309146, 106311593, 106342294, 106342295, 106342575), as in step 5 of module M00001.
7) Glycerone phosphate + D-Glyceraldehyde 3-phosphate <=> D-Fructose 1,6-bisphosphate. Reaction R01068 (106300510, 106306452, 106307885, 106312267, 106312318, 106312678, 106316612, 106327062, 106335697, 106336741, 106340078, 106342680, 106342833), as in step 4 of module M00001.
8) D-Fructose 1,6-bisphosphate <=> D-Fructose 6-phosphate. D-Fructose 1,6-bisphosphate + H2O <=> D-Fructose 6-phosphate + Orthophosphate (R00762, EC 3.1.3.11). Catalysed by fructose-1,6-bisphosphatase I: 106312388, 106312482, 106335427, 106341705, 106342173.

[Methionine biosynthesis, aspartate => homoserine => methionine (module M00017, complete in this genome)]
1) L-Aspartate <=> 4-Phospho-L-aspartate. ATP + L-Aspartate <=> ADP + 4-Phospho-L-aspartate (R00480, EC 2.7.2.4). Catalysed by aspartate kinase: 106318648, 106322832, 106327270, 106334256; bifunctional aspartokinase / homoserine dehydrogenase 1: 106294858, 106305801.
2) 4-Phospho-L-aspartate <=> L-Aspartate 4-semialdehyde. L-Aspartate 4-semialdehyde + Orthophosphate + NADP+ <=> 4-Phospho-L-aspartate + NADPH + H+ (R02291, EC 1.2.1.11). Catalysed by aspartate-semialdehyde dehydrogenase: 106311702, 106343849.
3) L-Aspartate 4-semialdehyde <=> L-Homoserine. L-Homoserine + NAD+ <=> L-Aspartate 4-semialdehyde + NADH + H+ (R01773, EC 1.1.1.3). Catalysed by bifunctional aspartokinase / homoserine dehydrogenase 1: 106294858, 106305801. Alternatively: L-Homoserine + NADP+ <=> L-Aspartate 4-semialdehyde + NADPH + H+ (R01775, EC 1.1.1.3). Catalysed by bifunctional aspartokinase / homoserine dehydrogenase 1: 106294858, 106305801.
4) L-Homoserine <=> O-Succinyl-L-homoserine. Reaction R01777. No gene is listed for this step.
5) O-Succinyl-L-homoserine <=> L-Cystathionine. O-Succinyl-L-homoserine + L-Cysteine <=> L-Cystathionine + Succinate (R03260, EC 2.5.1.48). Catalysed by cystathionine gamma-synthase: 106295730.
6) From the product of step 3: L-Homoserine <=> O-Phospho-L-homoserine. ATP + L-Homoserine <=> ADP + O-Phospho-L-homoserine (R01771, EC 2.7.1.39). Catalysed by homoserine kinase: 106301196, 106312970, 106328254.
7) O-Phospho-L-homoserine <=> L-Cystathionine. O-Phospho-L-homoserine + L-Cysteine <=> L-Cystathionine + Orthophosphate (R13363, EC 2.5.1.160). Catalysed by plant cystathionine gamma-synthase: 106295730.
8) L-Cystathionine <=> L-Homocysteine. L-Cystathionine + H2O <=> L-Homocysteine + Ammonia + Pyruvate (R01286, EC 4.4.1.13). Catalysed by cysteine-S-conjugate beta-lyase: 106308255, 106341995.
9) L-Homocysteine <=> L-Methionine. 5-Methyltetrahydropteroyltri-L-glutamate + L-Homocysteine <=> Tetrahydropteroyltri-L-glutamate + L-Methionine (R04405, EC 2.1.1.14). Catalysed by 5-methyltetrahydropteroyltriglutamate--homocysteine methyltransferase: 106313700, 106326014, 106332023, 106335591, 106336043, 106343979.

[C5 isoprenoid biosynthesis, non-mevalonate pathway (module M00096, complete in this genome)]
1) D-Glyceraldehyde 3-phosphate + Pyruvate <=> 1-Deoxy-D-xylulose 5-phosphate. Pyruvate + D-Glyceraldehyde 3-phosphate <=> 1-Deoxy-D-xylulose 5-phosphate + CO2 (R05636, EC 2.2.1.7). Catalysed by 1-deoxy-D-xylulose-5-phosphate synthase: 106305904, 106309119, 106318346, 106328802.
2) 1-Deoxy-D-xylulose 5-phosphate <=> 2-C-Methyl-D-erythritol 4-phosphate. 2-C-Methyl-D-erythritol 4-phosphate + NADP+ <=> 1-Deoxy-D-xylulose 5-phosphate + NADPH + H+ (R05688, EC 1.1.1.267). Catalysed by 1-deoxy-D-xylulose-5-phosphate reductoisomerase: 106313246, 106334764.
3) 2-C-Methyl-D-erythritol 4-phosphate <=> 4-(Cytidine 5'-diphospho)-2-C-methyl-D-erythritol. 2-C-Methyl-D-erythritol 4-phosphate + CTP <=> 4-(Cytidine 5'-diphospho)-2-C-methyl-D-erythritol + Diphosphate (R05633, EC 2.7.7.60). Catalysed by 2-C-methyl-D-erythritol 4-phosphate cytidylyltransferase: 106327327.
4) 4-(Cytidine 5'-diphospho)-2-C-methyl-D-erythritol <=> 2-Phospho-4-(cytidine 5'-diphospho)-2-C-methyl-D-erythritol. 4-(Cytidine 5'-diphospho)-2-C-methyl-D-erythritol + ATP <=> 2-Phospho-4-(cytidine 5'-diphospho)-2-C-methyl-D-erythritol + ADP (R05634, EC 2.7.1.148). Catalysed by 4-diphosphocytidyl-2-C-methyl-D-erythritol kinase: 106339331.
5) 2-Phospho-4-(cytidine 5'-diphospho)-2-C-methyl-D-erythritol <=> 2-C-Methyl-D-erythritol 2,4-cyclodiphosphate. 2-Phospho-4-(cytidine 5'-diphospho)-2-C-methyl-D-erythritol <=> 2-C-Methyl-D-erythritol 2,4-cyclodiphosphate + CMP (R05637, EC 4.6.1.12). Catalysed by 2-C-methyl-D-erythritol 2,4-cyclodiphosphate synthase: 106315633, 106315698.
6) 2-C-Methyl-D-erythritol 2,4-cyclodiphosphate <=> 1-Hydroxy-2-methyl-2-butenyl 4-diphosphate. 2-C-Methyl-D-erythritol 2,4-cyclodiphosphate + 2 Reduced ferredoxin <=> 1-Hydroxy-2-methyl-2-butenyl 4-diphosphate + H2O + 2 Oxidized ferredoxin (R08689, EC 1.17.7.1). Catalysed by (E)-4-hydroxy-3-methylbut-2-enyl-diphosphate synthase: 106318473. Alternatively: 1-Hydroxy-2-methyl-2-butenyl 4-diphosphate + H2O + Oxidized flavodoxin <=> 2-C-Methyl-D-erythritol 2,4-cyclodiphosphate + Reduced flavodoxin (R10859, EC 1.17.7.3). Catalysed by (E)-4-hydroxy-3-methylbut-2-enyl-diphosphate synthase: 106318473.
7) 1-Hydroxy-2-methyl-2-butenyl 4-diphosphate <=> Isopentenyl diphosphate. 1-Hydroxy-2-methyl-2-butenyl 4-diphosphate + 2 Reduced ferredoxin + 2 H+ <=> Isopentenyl diphosphate + 2 Oxidized ferredoxin + H2O (R05884, EC 1.17.7.4). Catalysed by 4-hydroxy-3-methylbut-2-en-1-yl diphosphate reductase: 106307675, 106331281.
8) Isopentenyl diphosphate <=> Dimethylallyl diphosphate (R01123, EC 5.3.3.2). Catalysed by isopentenyl-diphosphate Delta-isomerase: 106295743, 106335384, 106336209, 106338264.

[Lysine biosynthesis, DAP aminotransferase pathway, aspartate => lysine (module M00527, complete in this genome)]
1) L-Aspartate <=> 4-Phospho-L-aspartate. Reaction R00480 (106318648, 106322832, 106327270, 106334256, 106294858, 106305801), as in step 1 of module M00017.
2) 4-Phospho-L-aspartate <=> L-Aspartate 4-semialdehyde. Reaction R02291 (106311702, 106343849), as in step 2 of module M00017.
3) L-Aspartate 4-semialdehyde <=> (2S,4S)-4-Hydroxy-2,3,4,5-tetrahydrodipicolinate. L-Aspartate 4-semialdehyde + Pyruvate <=> (2S,4S)-4-Hydroxy-2,3,4,5-tetrahydrodipicolinate + H2O (R10147, EC 4.3.3.7). Catalysed by 4-hydroxy-tetrahydrodipicolinate synthase: 106309680, 106337532, 106341384, 106342756.
4) (2S,4S)-4-Hydroxy-2,3,4,5-tetrahydrodipicolinate <=> 2,3,4,5-Tetrahydrodipicolinate. 2,3,4,5-Tetrahydrodipicolinate + NAD+ + H2O <=> (2S,4S)-4-Hydroxy-2,3,4,5-tetrahydrodipicolinate + NADH + H+ (R04198, EC 1.17.1.8). Catalysed by 4-hydroxy-tetrahydrodipicolinate reductase: 106328178, 106339520. Alternatively: 2,3,4,5-Tetrahydrodipicolinate + NADP+ + H2O <=> (2S,4S)-4-Hydroxy-2,3,4,5-tetrahydrodipicolinate + NADPH + H+ (R04199, EC 1.17.1.8). Catalysed by 4-hydroxy-tetrahydrodipicolinate reductase: 106328178, 106339520.
5) 2,3,4,5-Tetrahydrodipicolinate <=> LL-2,6-Diaminoheptanedioate. LL-2,6-Diaminoheptanedioate + 2-Oxoglutarate <=> 2,3,4,5-Tetrahydrodipicolinate + L-Glutamate + H2O (R07613, EC 2.6.1.83). Catalysed by LL-diaminopimelate aminotransferase: 106295275, 106332882, 106334809.
6) LL-2,6-Diaminoheptanedioate <=> meso-2,6-Diaminoheptanedioate (R02735, EC 5.1.1.7). Catalysed by diaminopimelate epimerase: 106296631, 106309120, 106339351.
7) meso-2,6-Diaminoheptanedioate <=> L-Lysine. meso-2,6-Diaminoheptanedioate <=> L-Lysine + CO2 (R00451, EC 4.1.1.20). Catalysed by diaminopimelate decarboxylase: 106319375, 106336396.

[Deoxyribonucleotide biosynthesis, ADP/GDP/CDP/UDP => dATP/dGTP/dCTP/dUTP (module M00053, complete in this genome)]
1) ADP <=> dADP. dADP + Thioredoxin disulfide + H2O <=> Thioredoxin + ADP (R02017, EC 1.17.4.1). Catalysed by ribonucleoside-diphosphate reductase subunit M1: 106307075, 106308144, 106315314, 106335868; ribonucleoside-diphosphate reductase subunit M2: 106301288, 106306348, 106322519.
2) dADP <=> dATP. ATP + dADP <=> ADP + dATP (R01137, EC 2.7.4.6). Catalysed by nucleoside-diphosphate kinase: 106311831, 106313740, 106317834, 106321604, 106329117, 106334662.
3) New starting compound: GDP <=> dGDP. dGDP + Thioredoxin disulfide + H2O <=> GDP + Thioredoxin (R02019, EC 1.17.4.1). Catalysed by ribonucleoside-diphosphate reductase subunit M1: 106307075, 106308144, 106315314, 106335868; ribonucleoside-diphosphate reductase subunit M2: 106301288, 106306348, 106322519.
4) dGDP <=> dGTP. ATP + dGDP <=> ADP + dGTP (R01857, EC 2.7.4.6). Catalysed by nucleoside-diphosphate kinase: 106311831, 106313740, 106317834, 106321604, 106329117, 106334662.
5) New starting compound: CDP <=> dCDP. dCDP + Thioredoxin disulfide + H2O <=> Thioredoxin + CDP (R02024, EC 1.17.4.1). Catalysed by ribonucleoside-diphosphate reductase subunit M1: 106307075, 106308144, 106315314, 106335868; ribonucleoside-diphosphate reductase subunit M2: 106301288, 106306348, 106322519.
6) dCDP <=> dCTP. ATP + dCDP <=> ADP + dCTP (R02326, EC 2.7.4.6). Catalysed by nucleoside-diphosphate kinase: 106311831, 106313740, 106317834, 106321604, 106329117, 106334662.
7) New starting compound: UDP <=> dUDP. dUDP + Thioredoxin disulfide + H2O <=> Thioredoxin + UDP (R02018, EC 1.17.4.1). Catalysed by ribonucleoside-diphosphate reductase subunit M1: 106307075, 106308144, 106315314, 106335868; ribonucleoside-diphosphate reductase subunit M2: 106301288, 106306348, 106322519.
8) dUDP <=> dUTP. ATP + dUDP <=> ADP + dUTP (R02331, EC 2.7.4.6). Catalysed by nucleoside-diphosphate kinase: 106311831, 106313740, 106317834, 106321604, 106329117, 106334662.

[Leucine degradation, leucine => acetoacetate + acetyl-CoA (module M00036, complete in this genome)]
1) L-Leucine <=> 4-Methyl-2-oxopentanoate. L-Leucine + 2-Oxoglutarate <=> 4-Methyl-2-oxopentanoate + L-Glutamate (R01090, EC 2.6.1.42). Catalysed by branched-chain amino acid aminotransferase: 106295890, 106296007, 106296539, 106307576, 106308229, 106308824, 106309460, 106312016, 106333274, 106342067.
2) 4-Methyl-2-oxopentanoate + Enzyme N6-(lipoyl)lysine => [Dihydrolipoyllysine-residue (2-methylpropanoyl)transferase] S-(3-methylbutanoyl)dihydrolipoyllysine. 4-Methyl-2-oxopentanoate + Thiamin diphosphate <=> 3-Methyl-1-hydroxybutyl-ThPP + CO2 (R07601, EC 1.2.4.4). Catalysed by 2-oxoisovalerate dehydrogenase E1 component subunit alpha: 106295683, 106308985, 106328090; 2-oxoisovalerate dehydrogenase E1 component subunit beta: 106336164. Then: 3-Methyl-1-hydroxybutyl-ThPP + Enzyme N6-(lipoyl)lysine <=> [Dihydrolipoyllysine-residue (2-methylpropanoyl)transferase] S-(3-methylbutanoyl)dihydrolipoyllysine + Thiamin diphosphate (R07602, EC 1.2.4.4). Catalysed by 2-oxoisovalerate dehydrogenase E1 component subunit alpha: 106295683, 106308985, 106328090; 2-oxoisovalerate dehydrogenase E1 component subunit beta: 106336164.
3) [Dihydrolipoyllysine-residue (2-methylpropanoyl)transferase] S-(3-methylbutanoyl)dihydrolipoyllysine <=> 3-Methylbutanoyl-CoA + Enzyme N6-(dihydrolipoyl)lysine. 3-Methylbutanoyl-CoA + Enzyme N6-(dihydrolipoyl)lysine <=> CoA + [Dihydrolipoyllysine-residue (2-methylpropanoyl)transferase] S-(3-methylbutanoyl)dihydrolipoyllysine (R04097, EC 2.3.1.168). Catalysed by 2-oxoisovalerate dehydrogenase E2 component (dihydrolipoyl transacylase): 106336425.
4) Enzyme N6-(dihydrolipoyl)lysine <=> Enzyme N6-(lipoyl)lysine. Reaction R07618 (106293072, 106295598, 106300045, 106328211), as in step 6 of module M00009.
5) From the product of step 3: 3-Methylbutanoyl-CoA <=> 3-Methylcrotonyl-CoA. 3-Methylbutanoyl-CoA + FAD <=> 3-Methylcrotonyl-CoA + FADH2 (R04095, EC 1.3.8.4, 1.3.8.7). Catalysed by acyl-CoA dehydrogenase: 106295467; isovaleryl-CoA dehydrogenase: 106334521.
6) 3-Methylcrotonyl-CoA <=> 3-Methylglutaconyl-CoA. ATP + 3-Methylcrotonyl-CoA + HCO3- <=> ADP + Orthophosphate + 3-Methylglutaconyl-CoA (R04138, EC 6.4.1.4). Catalysed by 3-methylcrotonyl-CoA carboxylase alpha subunit: 106311705; 3-methylcrotonyl-CoA carboxylase beta subunit: 106336072.
7) 3-Methylglutaconyl-CoA <=> (S)-3-Hydroxy-3-methylglutaryl-CoA. (S)-3-Hydroxy-3-methylglutaryl-CoA <=> 3-Methylglutaconyl-CoA + H2O (R02085, EC 4.2.1.18). Catalysed by methylglutaconyl-CoA hydratase: 106307813.
8) (S)-3-Hydroxy-3-methylglutaryl-CoA <=> Acetoacetate. Reaction R01360. No gene is listed for this step.

[Heme biosynthesis, plants and bacteria, glutamate => heme (module M00121, complete in this genome)]
1) L-Glutamate <=> L-Glutamyl-tRNA(Glu). tRNA(Glu) + L-Glutamate + ATP <=> L-Glutamyl-tRNA(Glu) + Diphosphate + AMP (R05578, EC 6.1.1.17). Catalysed by glutamyl-tRNA synthetase: 106300111, 106315478, 106327399, 106336377.
2) L-Glutamyl-tRNA(Glu) <=> (S)-4-Amino-5-oxopentanoate. L-Glutamyl-tRNA(Glu) + NADPH + H+ <=> (S)-4-Amino-5-oxopentanoate + tRNA(Glu) + NADP+ (R04109, EC 1.2.1.70). Catalysed by glutamyl-tRNA reductase: 106293035, 106312231, 106312499, 106318485.
3) (S)-4-Amino-5-oxopentanoate <=> 5-Aminolevulinate. 5-Aminolevulinate <=> (S)-4-Amino-5-oxopentanoate (R02272, EC 5.4.3.8). Catalysed by glutamate-1-semialdehyde 2,1-aminomutase: 106318931, 106335952.
4) 5-Aminolevulinate <=> Porphobilinogen. 2 5-Aminolevulinate <=> Porphobilinogen + 2 H2O (R00036, EC 4.2.1.24). Catalysed by porphobilinogen synthase: 106296266, 106299248.
5) Porphobilinogen <=> Hydroxymethylbilane. 4 Porphobilinogen + H2O <=> Hydroxymethylbilane + 4 Ammonia (R00084, EC 2.5.1.61). Catalysed by hydroxymethylbilane synthase: 106319151, 106327858, 106328867.
6) Hydroxymethylbilane <=> Uroporphyrinogen III. Hydroxymethylbilane <=> Uroporphyrinogen III + H2O (R03165, EC 4.2.1.75). Catalysed by uroporphyrinogen-III synthase: 106312395.
7) Uroporphyrinogen III <=> Coproporphyrinogen III. Reaction R03197. No gene is listed for this step.
8) Coproporphyrinogen III <=> Protoporphyrinogen IX. Coproporphyrinogen III + Oxygen <=> Protoporphyrinogen IX + 2 CO2 + 2 H2O (R03220, EC 1.3.3.3). Catalysed by coproporphyrinogen III oxidase: 106307936, 106343161.
9) Protoporphyrinogen IX <=> Protoporphyrin. Protoporphyrinogen IX + 3 Oxygen <=> Protoporphyrin + 3 Hydrogen peroxide (R03222, EC 1.3.3.4). Catalysed by protoporphyrinogen/coproporphyrinogen III oxidase: 106295645, 106318185.
10) Protoporphyrin <=> Heme. Reaction R00310. No gene is listed for this step.

[Gibberellin A12 biosynthesis, plants, GAPP => GA12 (module M00927, complete in this genome)]
1) Geranylgeranyl diphosphate <=> ent-Copalyl diphosphate (R02068, EC 5.5.1.13). Catalysed by ent-copalyl diphosphate synthase: 106313827.
2) ent-Copalyl diphosphate <=> ent-Kaurene. ent-Copalyl diphosphate <=> ent-Kaurene + Diphosphate (R05092, EC 4.2.3.19). Catalysed by ent-kaurene synthase: 106297063.
3) ent-Kaurene <=> Kaur-16-en-18-ol. ent-Kaurene + [Reduced NADPH---hemoprotein reductase] + Oxygen <=> Kaur-16-en-18-ol + [Oxidized NADPH---hemoprotein reductase] + H2O (R06291, EC 1.14.14.86). Catalysed by ent-kaurene oxidase: 106301555.
4) Kaur-16-en-18-ol <=> Kaur-16-en-18-al. Kaur-16-en-18-ol + [Reduced NADPH---hemoprotein reductase] + Oxygen <=> Kaur-16-en-18-al + [Oxidized NADPH---hemoprotein reductase] + 2 H2O (R06292, EC 1.14.14.86). Catalysed by ent-kaurene oxidase: 106301555.
5) Kaur-16-en-18-al <=> Kaur-16-en-18-oic acid. Kaur-16-en-18-al + [Reduced NADPH---hemoprotein reductase] + Oxygen <=> Kaur-16-en-18-oic acid + [Oxidized NADPH---hemoprotein reductase] + H2O (R06293, EC 1.14.14.86). Catalysed by ent-kaurene oxidase: 106301555.
6) Kaur-16-en-18-oic acid <=> ent-7alpha-Hydroxykaur-16-en-19-oic acid. Kaur-16-en-18-oic acid + [Reduced NADPH---hemoprotein reductase] + Oxygen <=> ent-7alpha-Hydroxykaur-16-en-19-oic acid + [Oxidized NADPH---hemoprotein reductase] + H2O (R06294, EC 1.14.14.107). Catalysed by ent-kaurenoic acid monooxygenase: 106292794, 106337055.
7) ent-7alpha-Hydroxykaur-16-en-19-oic acid <=> Gibberellin A12 aldehyde. ent-7alpha-Hydroxykaur-16-en-19-oic acid + [Reduced NADPH---hemoprotein reductase] + Oxygen <=> Gibberellin A12 aldehyde + [Oxidized NADPH---hemoprotein reductase] + 2 H2O (R06295, EC 1.14.14.107). Catalysed by ent-kaurenoic acid monooxygenase: 106292794, 106337055.
